Psychrobacter_sp_A36_bc80_testmultiplegenomes (TheMEMOLab/SalmonMicrobialGenomeAtlas_SMGA): Heme synthesis
Organism: an organism or community that the file does not name
9 reactions and 10 genes.

1. Ferrochelatase, Cytosol (FCLTc)
   Fe2+ + Protoporphyrin => 2 proton + Protoheme  (cytosol)
   Genes: Psychrobacter_sp._A36_bc80__testmultiplegenomes.RAST.CDS.3927 or Psychrobacter_sp._A36_bc80__testmultiplegenomes.RAST.CDS.3928

2. Heme O synthase (HEMEOS), EC 2.5.1.-
   Farnesyl diphosphate + Water + Protoheme => Heme O + Diphosphate  (cytosol)
   Genes: Psychrobacter_sp._A36_bc80__testmultiplegenomes.RAST.CDS.3683

3. glutamate-1-semialdehyde aminotransferase (G1SAT), EC 5.4.3.8
   L-Glutamate 1-semialdehyde <=> 5-Amino-4-oxopentanoate  (cytosol)
   Genes: Psychrobacter_sp._A36_bc80__testmultiplegenomes.RAST.CDS.366

4. Porphobilinogen Synthase (PPBNGS), EC 4.2.1.24
   2 5-Amino-4-oxopentanoate => 2 Water + proton + Porphobilinogen  (cytosol)
   Genes: Psychrobacter_sp._A36_bc80__testmultiplegenomes.RAST.CDS.3374 or Psychrobacter_sp._A36_bc80__testmultiplegenomes.RAST.CDS.3375

5. Hydroxymethylbilane Synthase (HMBS), EC 2.5.1.61, 4.3.1.8
   Water + 4 Porphobilinogen => Hydroxymethylbilane + 4 Ammonium  (cytosol)
   Genes: Psychrobacter_sp._A36_bc80__testmultiplegenomes.RAST.CDS.534

6. Uroporphyrinogen-Iii Synthase (UPP3S), EC 4.2.1.75
   Hydroxymethylbilane => Water + Uroporphyrinogen III  (cytosol)
   Genes: Psychrobacter_sp._A36_bc80__testmultiplegenomes.RAST.CDS.533

7. Uroporphyrinogen Decarboxylase (Uroporphyrinogen Iii) (UPPDC1), EC 4.1.1.37
   4 proton + Uroporphyrinogen III => 4 Carbon dioxide + Coproporphyrinogen III  (cytosol)
   Genes: Psychrobacter_sp._A36_bc80__testmultiplegenomes.RAST.CDS.1973

8. Coproporphyrinogen Oxidase (O2 Required) (CPPPGO), EC 1.3.3.3
   Coproporphyrinogen III + 2 proton + O2 => 2 Carbon dioxide + 2 Water + Protoporphyrinogen IX  (cytosol)
   Genes: Psychrobacter_sp._A36_bc80__testmultiplegenomes.RAST.CDS.253

9. uroporphyrinogen decarboxylase (uroporphyrinogen I) (UPPDC2b)
   UroporphyrinogenI + 4 proton => 4 Carbon dioxide + Coproporphyrinogen I  (cytosol)
   Genes: Psychrobacter_sp._A36_bc80__testmultiplegenomes.RAST.CDS.1973

Genes: Psychrobacter_sp._A36_bc80__testmultiplegenomes.RAST.CDS.253, Psychrobacter_sp._A36_bc80__testmultiplegenomes.RAST.CDS.3927, Psychrobacter_sp._A36_bc80__testmultiplegenomes.RAST.CDS.3928, Psychrobacter_sp._A36_bc80__testmultiplegenomes.RAST.CDS.366, Psychrobacter_sp._A36_bc80__testmultiplegenomes.RAST.CDS.3683, Psychrobacter_sp._A36_bc80__testmultiplegenomes.RAST.CDS.534, Psychrobacter_sp._A36_bc80__testmultiplegenomes.RAST.CDS.3374, Psychrobacter_sp._A36_bc80__testmultiplegenomes.RAST.CDS.3375, Psychrobacter_sp._A36_bc80__testmultiplegenomes.RAST.CDS.533, Psychrobacter_sp._A36_bc80__testmultiplegenomes.RAST.CDS.1973